Pathway: Nucleotide metabolism - Mycobacterium kansasii ATCC 12478
KEGG pathway mkn01232
Organism: Mycobacterium kansasii ATCC 12478 (Prokaryotes > Bacteria > Actinomycetota > Mycobacterium)
Genes are placed on KEGG's reference pathway by orthology. The organism may not use every step.
Only part of this genome's gene assignments is listed here.
Class: Pathway map

Deoxyribonucleotide biosynthesis, ADP/GDP/CDP/UDP => dATP/dGTP/dCTP/dUTP (module M00053, complete in this genome)
1) ADP => dADP. dADP + Thioredoxin disulfide + H2O <=> Thioredoxin + ADP (R02017, EC 1.17.4.1). Catalysed by ribonucleoside-diphosphate reductase alpha chain: MKAN_19005, MKAN_23175; ribonucleoside-diphosphate reductase beta chain: MKAN_16710, MKAN_23190.
2) dADP <=> dATP. ATP + dADP <=> ADP + dATP (R01137, EC 2.7.4.6). Catalysed by nucleoside-diphosphate kinase: MKAN_05350.
3) New starting compound: GDP => dGDP. dGDP + Thioredoxin disulfide + H2O <=> GDP + Thioredoxin (R02019, EC 1.17.4.1). Catalysed by ribonucleoside-diphosphate reductase alpha chain: MKAN_19005, MKAN_23175; ribonucleoside-diphosphate reductase beta chain: MKAN_16710, MKAN_23190.
4) dGDP <=> dGTP. ATP + dGDP <=> ADP + dGTP (R01857, EC 2.7.4.6). Catalysed by nucleoside-diphosphate kinase: MKAN_05350.
5) New starting compound: CDP => dCDP. dCDP + Thioredoxin disulfide + H2O <=> Thioredoxin + CDP (R02024, EC 1.17.4.1). Catalysed by ribonucleoside-diphosphate reductase alpha chain: MKAN_19005, MKAN_23175; ribonucleoside-diphosphate reductase beta chain: MKAN_16710, MKAN_23190.
6) dCDP <=> dCTP. ATP + dCDP <=> ADP + dCTP (R02326, EC 2.7.4.6). Catalysed by nucleoside-diphosphate kinase: MKAN_05350.
7) New starting compound: UDP <=> dUDP. dUDP + Thioredoxin disulfide + H2O <=> Thioredoxin + UDP (R02018, EC 1.17.4.1). Catalysed by ribonucleoside-diphosphate reductase alpha chain: MKAN_19005, MKAN_23175; ribonucleoside-diphosphate reductase beta chain: MKAN_16710, MKAN_23190.
8) dUDP <=> dUTP. ATP + dUDP <=> ADP + dUTP (R02331, EC 2.7.4.6). Catalysed by nucleoside-diphosphate kinase: MKAN_05350.

Pyrimidine deoxyribonucleotide biosynthesis, UDP => dTTP (module M00938, complete in this genome)
1) UDP <=> dUDP. Reaction R02018 (MKAN_19005, MKAN_23175, MKAN_16710, MKAN_23190), as in step 7 of module M00053.
2) dUDP <=> dUTP. Reaction R02331 (MKAN_05350), as in step 8 of module M00053.
3) dUTP => dUMP. dUTP + H2O <=> dUMP + Diphosphate (R02100, EC 3.6.1.23). Catalysed by dUTP diphosphatase: MKAN_25390.
4) dUMP => dTMP. dUMP + 5,10-Methylenetetrahydrofolate <=> Dihydrofolate + dTMP (R02101, EC 2.1.1.45). Catalysed by thymidylate synthase: MKAN_25075. Alternatively: 5,10-Methylenetetrahydrofolate + dUMP + NADPH + H+ <=> Tetrahydrofolate + dTMP + NADP+ (R06613, EC 2.1.1.148). Catalysed by thymidylate synthase (FAD): MKAN_25110.
5) dTMP => dTDP. ATP + dTMP <=> ADP + dTDP (R02094, EC 2.7.4.9). Catalysed by dTMP kinase: MKAN_21275.
6) dTDP <=> dTTP. ATP + dTDP <=> ADP + dTTP (R02093, EC 2.7.4.6). Catalysed by nucleoside-diphosphate kinase: MKAN_05350.

Guanine ribonucleotide biosynthesis, IMP => GDP,GTP (module M00050, complete in this genome)
1) IMP => Xanthosine 5'-phosphate. IMP + NAD+ + H2O <=> Xanthosine 5'-phosphate + NADH + H+ (R01130, EC 1.1.1.205). Catalysed by IMP dehydrogenase: MKAN_20290, MKAN_20295.
2) Xanthosine 5'-phosphate => GMP. ATP + Xanthosine 5'-phosphate + Ammonia <=> AMP + Diphosphate + GMP (R01230, EC 6.3.5.2). Catalysed by GMP synthase (glutamine-hydrolysing): guaA (MKAN_20355). Alternatively: ATP + Xanthosine 5'-phosphate + L-Glutamine + H2O <=> AMP + Diphosphate + GMP + L-Glutamate (R01231, EC 6.3.5.2). Catalysed by GMP synthase (glutamine-hydrolysing): guaA.
3) GMP <=> GDP. ATP + GMP <=> ADP + GDP (R00332, EC 2.7.4.8). Catalysed by guanylate kinase: MKAN_26635.
4) GDP <=> GTP. ATP + GDP <=> ADP + GTP (R00330, EC 2.7.4.6). Catalysed by nucleoside-diphosphate kinase: MKAN_05350.

Pyrimidine ribonucleotide biosynthesis, UMP => UDP/UTP,CDP/CTP (module M00052, complete in this genome)
1) UMP <=> UDP. ATP + UMP <=> ADP + UDP (R00158, EC 2.7.4.22). Catalysed by uridylate kinase: MKAN_24470.
2) UDP <=> UTP. ATP + UDP <=> ADP + UTP (R00156, EC 2.7.4.6). Catalysed by nucleoside-diphosphate kinase: MKAN_05350.
3) UTP => CTP. ATP + UTP + Ammonia <=> ADP + Orthophosphate + CTP (R00571, EC 6.3.4.2). Catalysed by CTP synthase: MKAN_28375. Alternatively: ATP + UTP + L-Glutamine + H2O <=> ADP + Orthophosphate + CTP + L-Glutamate (R00573, EC 6.3.4.2). Catalysed by CTP synthase: MKAN_28375.
4) CTP <=> CDP. ATP + CDP <=> ADP + CTP (R00570, EC 2.7.4.6). Catalysed by nucleoside-diphosphate kinase: MKAN_05350.

Adenine ribonucleotide biosynthesis, IMP => ADP,ATP (module M00049, complete in this genome)
1) IMP => N6-(1,2-Dicarboxyethyl)-AMP. GTP + IMP + L-Aspartate <=> GDP + Orthophosphate + N6-(1,2-Dicarboxyethyl)-AMP (R01135, EC 6.3.4.4). Catalysed by adenylosuccinate synthase: MKAN_17655.
2) N6-(1,2-Dicarboxyethyl)-AMP => AMP. N6-(1,2-Dicarboxyethyl)-AMP <=> Fumarate + AMP (R01083, EC 4.3.2.2). Catalysed by adenylosuccinate lyase: MKAN_11150.
3) AMP <=> ADP. ATP + AMP <=> 2 ADP (R00127, EC 2.7.4.3). Catalysed by adenylate kinase: MKAN_19855.
4) ADP <=> ATP. ATP + NDP <=> ADP + Nucleoside triphosphate (R00331, EC 2.7.4.6). Catalysed by nucleoside-diphosphate kinase: MKAN_05350.

Further reactions
- Adenosine => Inosine. Adenosine + H2O <=> Inosine + Ammonia (R01560, EC 3.5.4.4). Catalysed by adenosine deaminase: MKAN_20790; purine-nucleoside/S-methyl-5'-thioadenosine phosphorylase / adenosine deaminase: MKAN_02670.
- Inosine <=> Hypoxanthine. Inosine + Orthophosphate <=> Hypoxanthine + alpha-D-Ribose 1-phosphate (R01863, EC 2.4.2.1). Catalysed by purine-nucleoside phosphorylase: MKAN_20835; purine-nucleoside/S-methyl-5'-thioadenosine phosphorylase / adenosine deaminase: MKAN_02670.
- Hypoxanthine => Xanthine. Hypoxanthine + NAD+ + H2O <=> Xanthine + NADH + H+ (R01768, EC 1.17.1.4). Catalysed by xanthine dehydrogenase YagR molybdenum-binding subunit: MKAN_18465; xanthine dehydrogenase YagS FAD-binding subunit: MKAN_18460; xanthine dehydrogenase YagT iron-sulfur-binding subunit: MKAN_18455.
- Guanosine <=> Guanine. Guanosine + Orthophosphate <=> Guanine + alpha-D-Ribose 1-phosphate (R02147, EC 2.4.2.1). Catalysed by purine-nucleoside phosphorylase: MKAN_20835; purine-nucleoside/S-methyl-5'-thioadenosine phosphorylase / adenosine deaminase: MKAN_02670.
- Adenine <=> AMP. AMP + Diphosphate <=> Adenine + 5-Phospho-alpha-D-ribose 1-diphosphate (R00190, EC 2.4.2.7). Catalysed by adenine phosphoribosyltransferase: MKAN_26185.
- Hypoxanthine => IMP. IMP + Diphosphate <=> Hypoxanthine + 5-Phospho-alpha-D-ribose 1-diphosphate (R01132, EC 2.4.2.8). Catalysed by hypoxanthine phosphoribosyltransferase: MKAN_12530.
- GMP => IMP. IMP + Ammonia + NADP+ <=> GMP + NADPH + H+ (R01134, EC 1.7.1.7). Catalysed by GMP reductase: MKAN_00415.
- dGTP => Deoxyguanosine. dGTP + H2O <=> Deoxyguanosine + Triphosphate (R01856, EC 3.1.5.1). Catalysed by dGTPase: MKAN_04675.
- Deoxyguanosine <=> Guanine. Deoxyguanosine + Orthophosphate <=> Guanine + 2-Deoxy-D-ribose 1-phosphate (R01969, EC 2.4.2.1). Catalysed by purine-nucleoside phosphorylase: MKAN_20835.
- Guanine => GMP. GMP + Diphosphate <=> Guanine + 5-Phospho-alpha-D-ribose 1-diphosphate (R01229, EC 2.4.2.8). Catalysed by hypoxanthine phosphoribosyltransferase: MKAN_12530.
- dGMP <=> dGDP. ATP + dGMP <=> ADP + dGDP (R02090, EC 2.7.4.8). Catalysed by guanylate kinase: MKAN_26635.
- Uracil => UMP. UMP + Diphosphate <=> Uracil + 5-Phospho-alpha-D-ribose 1-diphosphate (R00966, EC 2.4.2.9). Catalysed by uracil phosphoribosyltransferase: MKAN_20825; pyrimidine operon attenuation protein / uracil phosphoribosyltransferase: MKAN_26590.
- CMP <=> CDP. ATP + CMP <=> ADP + CDP (R00512, EC 2.7.4.25). Catalysed by CMP/dCMP kinase: MKAN_28520.
- Cytidine => Uridine. Cytidine + H2O <=> Uridine + Ammonia (R01878, EC 3.5.4.5). Catalysed by cytidine deaminase: MKAN_20765.
- dUMP => dUDP. ATP + dUMP <=> ADP + dUDP (R02098, EC 2.7.4.9). Catalysed by dTMP kinase: MKAN_21275.
- dCMP <=> dCDP. ATP + dCMP <=> ADP + dCDP (R01665, EC 2.7.4.25). Catalysed by CMP/dCMP kinase: MKAN_28520.
- Deoxycytidine => Deoxyuridine. Deoxycytidine + H2O <=> Deoxyuridine + Ammonia (R02485, EC 3.5.4.5). Catalysed by cytidine deaminase: MKAN_20765.
- dCTP => dUTP. dCTP + H2O <=> dUTP + Ammonia (R02325, EC 3.5.4.13). Catalysed by dCTP deaminase: MKAN_17245.
- Thymidine <=> Thymine. Thymidine + Orthophosphate <=> Thymine + 2-Deoxy-D-ribose 1-phosphate (R01570, EC 2.4.2.4). Catalysed by thymidine phosphorylase: MKAN_20785.
- dTTP => dTMP. dTTP + H2O <=> dTMP + Diphosphate (R11323, EC 3.6.1.9). Catalysed by nucleoside triphosphate diphosphatase: MKAN_08475.
- Inosine => Hypoxanthine. Inosine + H2O <=> Hypoxanthine + D-Ribose (R01770, EC 3.2.2.1). Catalysed by purine nucleosidase: MKAN_20405.
- Adenosine <=> AMP. ATP + Adenosine <=> ADP + AMP (R00185, EC 2.7.1.20). Catalysed by adenosine kinase: MKAN_02920.
- Adenosine => Adenine. Adenosine + H2O <=> Adenine + D-Ribose (R01245, EC 3.2.2.1). Catalysed by purine nucleosidase: MKAN_20405.
- Adenosine <=> Adenine. Adenosine + Orthophosphate <=> Adenine + alpha-D-Ribose 1-phosphate (R01561, EC 2.4.2.1). Catalysed by purine-nucleoside phosphorylase: MKAN_20835; purine-nucleoside/S-methyl-5'-thioadenosine phosphorylase / adenosine deaminase: MKAN_02670.
- Xanthine => Xanthosine 5'-phosphate. Xanthosine 5'-phosphate + Diphosphate <=> Xanthine + 5-Phospho-alpha-D-ribose 1-diphosphate (R02142, EC 2.4.2.8). Catalysed by hypoxanthine phosphoribosyltransferase: MKAN_12530.
- Xanthosine => Xanthine. Xanthosine + H2O <=> Xanthine + D-Ribose (R02143, EC 3.2.2.1). Catalysed by purine nucleosidase: MKAN_20405.
- Xanthosine <=> Xanthine. Xanthosine + Orthophosphate <=> Xanthine + alpha-D-Ribose 1-phosphate (R02297, EC 2.4.2.1). Catalysed by purine-nucleoside phosphorylase: MKAN_20835.
- ATP => AMP. ATP + H2O <=> AMP + Diphosphate (R00087, EC 3.6.1.9). Catalysed by nucleoside triphosphate diphosphatase: MKAN_08475.
- GTP => GMP. GTP + H2O <=> GMP + Diphosphate (R00426, EC 3.6.1.9). Catalysed by nucleoside triphosphate diphosphatase: MKAN_08475.
- UTP => UMP. UTP + H2O <=> UMP + Diphosphate (R00662, EC 3.6.1.9). Catalysed by nucleoside triphosphate diphosphatase: MKAN_08475.
- CTP => CMP. CTP + H2O <=> CMP + Diphosphate (R00515, EC 3.6.1.9). Catalysed by nucleoside triphosphate diphosphatase: MKAN_08475.
- Guanosine => Guanine. Guanosine + H2O <=> Guanine + D-Ribose (R01677, EC 3.2.2.1). Catalysed by purine nucleosidase: MKAN_20405.
- XTP => Xanthosine 5'-phosphate. XTP + H2O <=> Xanthosine 5'-phosphate + Diphosphate (R02720, EC 3.6.1.66). Catalysed by XTP/dITP diphosphohydrolase: MKAN_06155.
- dIDP <=> dITP. ATP + dIDP <=> ADP + dITP (R03530, EC 2.7.4.6). Catalysed by nucleoside-diphosphate kinase: MKAN_05350.
- dITP => 2'-Deoxyinosine 5'-phosphate. dITP + H2O <=> 2'-Deoxyinosine 5'-phosphate + Diphosphate (R03531, EC 3.6.1.66). Catalysed by XTP/dITP diphosphohydrolase: MKAN_06155.
- Deoxyinosine <=> Hypoxanthine. Deoxyinosine + Orthophosphate <=> Hypoxanthine + 2-Deoxy-D-ribose 1-phosphate (R02748, EC 2.4.2.1). Catalysed by purine-nucleoside phosphorylase: MKAN_20835.
- IDP <=> ITP. ATP + IDP <=> ADP + ITP (R00722, EC 2.7.4.6). Catalysed by nucleoside-diphosphate kinase: MKAN_05350.
- dAMP <=> dADP. ATP + dAMP <=> ADP + dADP (R01547, EC 2.7.4.3). Catalysed by adenylate kinase: MKAN_19855.
- Deoxyadenosine => Deoxyinosine. Deoxyadenosine + H2O <=> Deoxyinosine + Ammonia (R02556, EC 3.5.4.4). Catalysed by adenosine deaminase: MKAN_20790.
- Deoxyadenosine <=> Adenine. Deoxyadenosine + Orthophosphate <=> Adenine + 2-Deoxy-D-ribose 1-phosphate (R02557, EC 2.4.2.1). Catalysed by purine-nucleoside phosphorylase: MKAN_20835.

Modules complete in this genome
- Adenine ribonucleotide biosynthesis, IMP => ADP,ATP (M00049)
- Guanine ribonucleotide biosynthesis, IMP => GDP,GTP (M00050)
- Pyrimidine ribonucleotide biosynthesis, UMP => UDP/UTP,CDP/CTP (M00052)
- Deoxyribonucleotide biosynthesis, ADP/GDP/CDP/UDP => dATP/dGTP/dCTP/dUTP (M00053)
- Pyrimidine deoxyribonucleotide biosynthesis, UDP => dTTP (M00938)
